AGORA2 Dorea sp D27: Beta-alanine metabolism
Organism: Dorea sp D27
3 reactions and 1 gene.

1. Aminobutyraldehyde Dehydrogenase (ABUTD), EC 1.2.1.-, 1.2.1.19, 1.2.1.3
   4-Aminobutanal + H2O + NAD+ -> 4-Aminobutanoate + 2 H+ + NADH  (cytosol)
   Genes: HMPREF0980_RS00635

2. 4-Aminobutyraldehyde:nad[c]+ oxidoreductase (ABUTR), EC 1.2.1.3
   4-Aminobutanal + H2O + NADP+ <-> 4-Aminobutanoate + 2 H+ + NADPH  (cytosol)
   Genes: HMPREF0980_RS00635

3. Beta-Aminopropion Aldehyde:NAD+ Oxidoreductase (BAMPPALDOX)
   beta-Aminopropion aldehyde + H2O + NAD+ -> beta-alanine + 2 H+ + NADH  (cytosol)
   Genes: HMPREF0980_RS00635